521393.3 (emmamglass/ProbioticsAndWomensHealth): Folate biosynthesis
Organism: Actinomyces timonensis DSM 23838
11 reactions and 9 genes.
The model file names no subsystems; reactions are grouped by the subsystem or pathway that their identifiers have in BiGG, VMH, KEGG or MetaCyc, so a group may be only a fragment of its pathway.
The model names genes by KEGG entries, such as rsa:RSal33209_1025. These are probably homologs, not this organism's own genes.

- Chorismate + L-Glutamine <-> ADC + L-Glutamate in the cytosol. Aminodeoxychorismate Synthase (EC 2.6.1.85), encoded by rsa:RSal33209_1025 or rha:RHA1_ro06665.
- ATP + L-Glutamate + Dihydropteroate -> Dihydrofolate + ADP + Phosphate + H+ in the cytosol. 7,8-dihydrofolate synthetase (EC 6.3.2.12, 6.3.2.17), encoded by actp:B6G06_02515.
- H2O + GTP -> Formamidopyrimidine nucleoside triphosphate + H+ in the cytosol. Gtp 8,9-Hydrolase (EC 3.5.4.16), encoded by fnf:BSQ88_09570 or actc:CHIBA101_0479.
- H2O + Formamidopyrimidine nucleoside triphosphate <-> Formate + 2,5-Diaminopyrimidine nucleoside triphosphate + H+ in the cytosol. Formamidopyrimidine Nucleoside Triphosphate Amidohydrolase (EC 3.5.4.16), encoded by fnf:BSQ88_09570 or actc:CHIBA101_0479.
- 2,5-Diaminopyrimidine nucleoside triphosphate <-> 2,5-Diamino-6-(5'-triphosphoryl-3',4'-trihydroxy-2'-oxopentyl)- amino-4-oxopyrimidine in the cytosol. 2,5-Diaminopyrimidine Nucleoside Triphosphate Mutase (EC 3.5.4.16), encoded by fnf:BSQ88_09570 or actc:CHIBA101_0479.
- 2,5-Diamino-6-(5'-triphosphoryl-3',4'-trihydroxy-2'-oxopentyl)- amino-4-oxopyrimidine -> 7,8-Dihydroneopterin 3'-triphosphate + H2O in the cytosol. 2-Amino-4-Hydroxy-6-(Erythro-1,2,3-Trihydroxypropyl) Dihydropteridine Triphosphate Hydrolase (EC 3.5.4.16), encoded by fnf:BSQ88_09570 or actc:CHIBA101_0479.
- H2O + GTP -> 8-amino-2,12,12-trihydroxy-4,4a,5a,6,9,10,11,11a,12,12a-decahydro-[1,3,2]dioxaphosphinino[4',5':5,6]pyrano[3,2-g]pteridine 2-oxide + PPi + H+ in the cytosol. Molybdenum Cofactor Biosynthesis Protein 1 (EC 4.1.99.18), encoded by mtuh:I917_06110 or actp:B6G06_07350.
- Dihydroneopterin <-> Glycolaldehyde + 6-hydroxymethyl dihydropterin in the cytosol. Dihydroneopterin Aldolase (EC 4.1.2.25), encoded by actc:CHIBA101_0494.
- 6-hydroxymethyl dihydropterin + ABEE <-> H2O + Dihydropteroate in the cytosol. 2-Amino-4-hydroxy-6-hydroxymethyl-7,8-dihydropteridine:4- (EC 2.5.1.15), encoded by actp:B6G06_01565.
- ATP + 6-hydroxymethyl dihydropterin <-> AMP + 2 H+ + 2-Amino-4-hydroxy-6-hydroxymethyl-7-8-dihydropteridinediphosphate in the cytosol. 2-amino-4-hydroxy-6-hydroxymethyldihydropteridine diphosphokinase (EC 2.7.6.3), encoded by actc:CHIBA101_0494.
- ABEE + 2-Amino-4-hydroxy-6-hydroxymethyl-7-8-dihydropteridinediphosphate -> Dihydropteroate + PPi in the cytosol. (2-amino-4-hydroxy-7,8-dihydropteridin-6-yl)methyl-diphosphate:4-aminobenzoate 2-amino-4-hydroxydihydropteridine-6-methenyltransferase (EC 2.5.1.15), encoded by actp:B6G06_01565.